One subsystem of SRR9221974.asm1 (Gibbons-Lab/2021_microbiome_course_data), a genome-scale metabolic model of an organism or community that the file does not name: 13 reactions and 14 genes.
The model file names no subsystems; reactions are grouped by the subsystem or pathway that their identifiers have in BiGG, VMH, KEGG or MetaCyc, so a group may be only a fragment of its pathway.

- Cellobiose 6 phosphate C12H21O14P + H2O → D-Glucose 6-phosphate + D-Glucose + 2 H+ in the cytosol. 6PHBG_2, encoded by k79_108_28 or k79_129_72 or k79_77_105.
- H2O + Maltose 6'-phosphate ⇌ D-Glucose 6-phosphate + D-Glucose in the cytosol. Maltose 6  phosphate glucosidase (EC 3.2.1.122), encoded by k79_108_28 or k79_77_105. Rhea 20421, 20422; KEGG R00838, R06115; MetaNetX MNXR101336.
- Cellobiose + H2O ⇌ 2 D-Glucose in the cytosol. Beta-glucosidase (EC 3.2.1.21, 3.2.1.74), encoded by k79_129_72 or k79_35_146. KEGG R00306, R06104; MetaNetX MNXR96241.
- ATP + Cellobiose + H2O → ADP + D-Glucose 6-phosphate + D-Glucose + H+ in the cytosol. Beta-glucoside kinase, encoded by k79_129_12. MetaNetX MNXR96243.
- H2O + Sucrose 6-phosphate → Beta-D-fructose + D-Glucose 6-phosphate in the cytosol. FFSD_2, encoded by k79_35_110.
- 4 ADPglucose → 4 ADP + Glycogen 4 units linear glucan + 4 H+ in the cytosol. Glycogen synthase  ADPGlc   4 units, encoded by k79_83_99.
- Glycogen 4 units linear glucan → Branching glycogen 4 units in the cytosol. 1 4 alpha glucan branching enzyme  glyg4n   bglyg4n, encoded by k79_65_20.
- Branching glycogen 4 units → Glycogen 4 units linear glucan in the cytosol. Glycogen debranching enzyme  bglyg4n   glyg4n, encoded by k79_32_66.
- Branching glycogen 4 units + H2O → Maltotetraose in the cytosol. Isoamylase, encoded by k79_32_66.
- ATP + Maltose ⇌ ADP + H+ + Alpha-maltose 1-phosphate in the cytosol. RXN-12960, encoded by k79_53_1.
- 2 Alpha-maltose 1-phosphate → Glycogen 4 units linear glucan + 2 Phosphate in the cytosol. Maltosyltransferase  4 units specific, encoded by k79_55_24.
- H2O + Maltose → 2 D-Glucose in the cytosol. Alpha glucosidase (EC 3.2.1.20), encoded by k79_15_108 or k79_76_27. KEGG R00028; MetaNetX MNXR101350.
- Maltose + Phosphate → H2O + Maltose 6'-phosphate in the cytosol. MNXR86162, encoded by k79_39_27.

Subsystem: Starch and sucrose metabolism